Anaplerotic Reactions in Turicibacter sanguinis PC909
Subsystem of EMBL GEMs Turicibacter sanguinis PC909, a genome-scale metabolic model of Turicibacter sanguinis PC909. It holds 4 reactions and 4 genes.
The model file names no subsystems; reactions are grouped by the subsystem or pathway that their identifiers have in BiGG, VMH, KEGG or MetaCyc, so a group may be only a fragment of its pathway.

1. Malic enzyme (NAD) (ME1), EC 1.1.1.39
   L-Malate + NAD+ -> CO2 + NADH + Pyruvate  (cytosol)
   Genes: HLK68_RS03630

2. Malic enzyme (NADP) (ME2), EC 1.1.1.40
   L-Malate + NADP+ -> CO2 + NADPH + Pyruvate  (cytosol)
   Genes: HLK68_RS03630

3. Inorganic diphosphatase (PPA), EC 3.6.1.1
   H2O + Diphosphate -> H+ + 2 Phosphate  (cytosol)
   Genes: WP_006783299.1 or HLK68_RS13650 or surE

4. Inorganic triphosphatase (PPA2), EC 3.6.1.25
   H2O + Inorganic triphosphate -> H+ + Phosphate + Diphosphate  (cytosol)
   Genes: WP_006783299.1 or surE

Genes: HLK68_RS03630, WP_006783299.1, HLK68_RS13650, surE